Exchange and demand reactions in Clostridium sp. CAG:417
Subsystem of 1262804.0 (lanl/friendlyNets), a genome-scale metabolic model of Clostridium sp. CAG:417. It holds 57 reactions.

Boundary reactions, extracellular space, both ways: Pb; Cd2+; Cu2+; L-Arginine; Ornithine; Phosphate; Hg2+; H2O; Mg; fe3; O2; CO2.
Boundary reactions, cytosol, leaves the system: Biomass; glycogen(n-1); S-Adenosyl-4-methylthio-2-oxobutanoate.
Boundary reactions, extracellular space, enters the system: L-Lysine; NADP; CMP; Mn2+; Ciliatine; gly-pro-L; H+; Spermidine; Folate; L-Histidine; Riboflavin; Chorismate; dATP; L-Tryptophan; AMP; K+; Thiamine phosphate; Gly-Met; GSH; meso-2,6-Diaminopimelate; TTP; Zn2+; Co2+; Ca2+; CoA; Ala-Leu; BET; GTP; 8-Amino-7-oxononanoate; Heme; L-Tyrosine; Glycogen; Cl-; L-Isoleucine; gly-asn-L; S-Adenosyl-L-methionine; L-Phenylalanine; 4-Hydroxybenzoate; 1,2-Diacyl-sn-glycerol dioctadecanoyl; Chitobiose; Ala-Ala.
Boundary reactions, extracellular space, leaves the system: 7-8-Diaminononanoate.